One subsystem of 936153.3 (emmamglass/PATHGENN), a genome-scale metabolic model of Enterococcus faecalis 62: 16 reactions and 72 genes.
The model file names no subsystems; reactions are grouped by the subsystem or pathway that their identifiers have in BiGG, VMH, KEGG or MetaCyc, so a group may be only a fragment of its pathway.
Gene identifiers with a prefix, such as efl:EF62_1900, appear to be sequence matches in KEGG and can belong to other species.

1. D-allulose-6-phosphate 3-epimerase, EC 5.1.3.-
   Allulose 6-phosphate <=> 6-O-phosphonato-beta-D-fructofuranose  (cytosol)
   Genes: efl:EF62_1900

2. D-Mannitol-1-Phosphate:Nad+ 5-Oxidoreductase, EC 1.1.1.140
   D-mannitol-1-phosphate + NAD <=> NADH + H+ + 6-O-phosphonato-beta-D-fructofuranose  (cytosol)
   Genes: efa:EF0413

3. ATP:D-fructose 6-phosphotransferase, EC 2.7.1.1, 2.7.1.4
   ATP + D-Fructose <=> ADP + H+ + 6-O-phosphonato-beta-D-fructofuranose  (cytosol)
   Genes: efl:EF62_1624

4. D-mannose-6-phosphate aldose-ketose-isomerase, EC 5.3.1.8
   D-mannose-6-phosphate <=> 6-O-phosphonato-beta-D-fructofuranose  (cytosol)
   Genes: efl:EF62_2757

5. Protein-N(pai)-phosphohistidine:sugar N(pai)-phosphotransferase, EC 2.7.1.69
   beta-D-Mannose + Protein N-pros-phosphohistidine <=> D-mannose-6-phosphate + Protein histidine  (cytosol)
   Genes: lca:LSEI_2776 or lzh:D1B17_12095 or efa:EF3212 or lros:LROSL1_0756 or efs:EFS1_0017 or efa:EF0555 or efa:EF3138 or efc:EFAU004_01498 or ssob:DK181_06865 or efa:EF3139 or efl:EF62_0926 or lalw:BTM29_03550 or bcl:ABC4073 or ctyk:CTK_C03120 or efa:EF3136 or efa:EF0021 or lpq:AF91_15385 or efa:EF3213 or bcir:C2I06_15495 or efa:EF1803 or efa:EF3210 or efa:EF1801 or efl:EF62_2209 or efl:EF62_0925 or efu:HMPREF0351_12963 or efa:EF0455 or efa:EF0456 or ssb:SSUBM407_0391 or efl:EF62_0774 or bcir:C2I06_15405 or efl:EF62_0783 or efa:EF0022 or efa:EF0552 or tto:Thethe_01740 or tto:Thethe_01739 or efi:OG1RF_10019 or efl:EF62_2207 or efa:EF1802

6. D-Mannose 6-phosphate 1,6-phosphomutase, EC 5.4.2.8
   D-Mannose1-phosphate <=> D-mannose-6-phosphate  (cytosol)
   Genes: efq:DR75_2627

7. Protein-N(pai)-phosphohistidine:sugar N(pai)-phosphotransferase, EC 2.7.1.69
   D-Mannitol + Protein N-pros-phosphohistidine <=> 1-O-phosphonato-D-mannitol + Protein histidine  (cytosol)
   Genes: efq:DR75_2397 or dat:HRM2_08670 or efl:EF62_0743 or efa:EF0412 or efl:EF62_0740

8. Protein-N(pai)-phosphohistidine:sugar N(pai)-phosphotransferase, EC 2.7.1.69
   D-Fructose + Protein N-pros-phosphohistidine <=> D-fructose-1-phosphate + Protein histidine  (cytosol)
   Genes: efl:EF62_1899 or efa:EF0695 or efl:EF62_2586 or efl:EF62_1067 or efa:EF0717 or efl:EF62_1898 or crn:CAR_c23180 or efl:EF62_1897 or efl:EF62_2585 or efl:EF62_2587

9. Fructose-1-Phosphate Kinase, EC 2.7.1.56
   ATP + D-fructose-1-phosphate <=> ADP + H+ + D-fructose-1,6-bisphosphate  (cytosol)
   Genes: efl:EF62_1104 or efa:EF0693

10. D-Fructose 1-phosphate D-glyceraldehyde-3-phosphate-lyase, EC 4.1.2.13
   D-fructose-1-phosphate <=> Glycerone-phosphate + D-Glyceraldehyde  (cytosol)
   Genes: efa:EF1167

11. Protein-N(pai)-phosphohistidine:sugar N(pai)-phosphotransferase, EC 2.7.1.69
   L-Sorbose + Protein N-pros-phosphohistidine <=> L-Sorbose 1P + Protein histidine  (cytosol)
   Genes: cdy:F3K33_23370

12. Protein-N(pai)-phosphohistidine:sugar N(pai)-phosphotransferase, EC 2.7.1.69
   Sorbitol + Protein N-pros-phosphohistidine <=> D-mannitol-1-phosphate + Protein histidine  (cytosol)
   Genes: efa:EF3307 or efa:EF3305 or efl:EF62_0365 or efl:EF62_2770

13. D-sorbitol-6-phosphate:NAD 2-oxidoreductase, EC 1.1.1.140
   NAD + D-mannitol-1-phosphate <=> NADH + H+ + D-fructose-6-phosphate  (cytosol)
   Genes: efl:EF62_0369

14. beta-D-Fructan fructohydrolase, EC 3.2.1.80
   Levan + H2O <=> D-Fructose  (cytosol)
   Genes: lcz:LCAZH_0407 or lca:LSEI_0564 or cpat:CLPA_c07400

15. alpha-D-Glucose aldose-ketose-isomerase, EC 5.3.1.5
   ALPHA-D-GLUCOSE <=> D-Fructose  (cytosol)
   Genes: efl:EF62_0928

16. Mannose-1-Phosphate Guanylyltransferase, EC 2.7.7.13
   GTP + D-Mannose1-phosphate => PPi + GDP-mannose  (cytosol)
   Genes: ful:C4N20_04100

Subsystem: Fructose and mannose metabolism